Cardiolipin Biosynthesis CL(22:5(4Z,7Z,10Z,13Z,16Z)/18:4(6Z,9Z,12Z,15Z)/16:1(9Z)/22:5(7Z,10Z,13Z,16Z,19Z)) (SMP0244674)

Organism: Homo sapiens
Category: Metabolite Pathway / Metabolic

Summary:
Cardiolipin (CL) is an important component of the inner mitochondrial membrane where it constitutes about 20% of the total lipid composition. It is essential for the optimal function of numerous enzymes that are involved in mitochondrial energy metabolism (Wikipedia). Cardiolipin biosynthesis occurs mainly in the mitochondria, but there also exists an alternative synthesis route for CDP-diacylglycerol that takes place in the endoplasmic reticulum. This second route may supplement this pathway. All membrane-localized enzymes are coloured dark green in the image. First, dihydroxyacetone phosphate (or glycerone phosphate) from glycolysis is used by the cytosolic enzyme glycerol-3-phosphate dehydrogenase [NAD(+)] to synthesize sn-glycerol 3-phosphate. Second, the mitochondrial outer membrane enzyme glycerol-3-phosphate acyltransferase esterifies an acyl-group to the sn-1 position of sn-glycerol 3-phosphate to form 1-acyl-sn-glycerol 3-phosphate (lysophosphatidic acid or LPA). Third, the enzyme 1-acyl-sn-glycerol-3-phosphate acyltransferase converts LPA into phosphatidic acid (PA or 1,2-diacyl-sn-glycerol 3-phosphate) by esterifying an acyl-group to the sn-2 position of the glycerol backbone. PA is then transferred to the inner mitochondrial membrane to continue cardiolipin synthesis. Fourth, magnesium-dependent phosphatidate cytidylyltransferase catalyzes the conversion of PA into CDP-diacylglycerol. Fifth, CDP-diacylglycerol--glycerol-3-phosphate 3-phosphatidyltransferase synthesizes phosphatidylglycerophosphate (PGP). Sixth, phosphatidylglycerophosphatase and protein-tyrosine phosphatase dephosphorylates PGP to form phosphatidylglycerol (PG). Last, cardiolipin synthase catalyzes the synthesis of cardiolipin by transferring a phosphatidyl group from a second CDP-diacylglycerol to PG. It requires a divalent metal cation cofactor.

Proteins:
Glycerol-3-phosphate dehydrogenase [NAD(+)], cytoplasmic (GPD1, P21695); 1-Acyl-sn-glycerol-3-phosphate acyltransferase epsilon (AGPAT5, Q9NUQ2); Phosphatidate cytidylyltransferase 2 (CDS2, O95674); CDP-diacylglycerol--glycerol-3-phosphate 3-phosphatidyltransferase, mitochondrial (PGS1, Q32NB8); Phosphatidylglycerophosphatase and protein-tyrosine phosphatase 1 (PTPMT1, Q8WUK0); Cardiolipin synthase (CRLS1, Q9UJA2); Glycerol-3-phosphate acyltransferase

Genes in the diagram:
GPAM

Metabolites:
CDP-DG(16:1(9Z)/22:5(7Z,10Z,13Z,16Z,19Z)); Coenzyme A; Cytidine monophosphate; Cytidine triphosphate; Dihydroxyacetone phosphate; Glycerol 3-phosphate; Hydrogen Ion; LysoPA(22:5(4Z,7Z,10Z,13Z,16Z)/0:0); NAD; NADH; Osbondoyl-CoA; PA(22:5(4Z,7Z,10Z,13Z,16Z)/18:4(6Z,9Z,12Z,15Z)); PG(16:0/16:0); Phosphate; Pyrophosphate; Stearidonoyl-CoA; Water

Reactions among these elements:
1. Dihydroxyacetone phosphate + NADH => Glycerol 3-phosphate + NAD; catalyst: Glycerol-3-phosphate dehydrogenase [NAD(+)], cytoplasmic (GPD1)
2. Osbondoyl-CoA + Glycerol 3-phosphate => Coenzyme A + LysoPA(22:5(4Z,7Z,10Z,13Z,16Z)/0:0); catalyst: Glycerol-3-phosphate acyltransferase (GPAM)

References:
PMID 16678169, PMID 21173190, PMID 22409430, PMID 16460752, PMID 24549054, PMID 7772607, PMID 14702039, PMID 17974005